One subsystem of AGORA2 Salmonella enterica subsp enterica serovar Agona str SL483, a genome-scale metabolic model of Salmonella enterica subsp enterica serovar Agona str SL483, version 2.01: 19 reactions and 13 genes.

- L-alanine + H+ + Pimeloyl-CoA ⇌ 8-Amino-7-oxononanoate + CO2 + CoA in the cytosol. 8-amino-7-oxononanoate synthase (EC 2.3.1.47), no gene assigned.
- 8-Amino-7-oxononanoate + S-Adenosyl-L-methionine ⇌ S-Adenosyl-4-methylthio-2-oxobutanoate + 7,8-Diaminononanoate in the cytosol. adenosylmethionine-8-amino-7-oxononanoate transaminase (EC 2.6.1.62), encoded by 454166.8.824.peg.
- ATP + CO2 + 7,8-Diaminononanoate → ADP + Dethiobiotin + 3 H+ + phosphate in the cytosol. dethiobiotin synthase (EC 6.3.3.3), encoded by 454166.8.1643.peg or 454166.8.828.peg.
- S-Adenosyl-L-methionine + Dethiobiotin + Sulfur → Biotin + 5-Deoxyadenosine + H+ + L-methionine in the cytosol. Biotin synthase (EC 2.8.1.6), encoded by 454166.8.825.peg.
- Biotin amide + H2O ⇌ Biotin + Ammonium in the cytosol. Biotin-amide amidohydrolase, encoded by SEAG_RS20815 or WP_000789870.1.
- d-biotin d-sulfoxide + H+ + NADH → Biotin + H2O + NAD+ in the cytosol. Biotin sulfoxide reductase (EC 1.-.-.-), encoded by SEAG_RS18415 or WP_000148467.1.
- d-biotin d-sulfoxide + H+ + NADPH → Biotin + H2O + NADP+ in the cytosol. Biotin sulfoxide reductase (EC 1.-.-.-), encoded by WP_000148467.1 or SEAG_RS18415.
- Holocarboxylase (biotin covalent bound to Lys residue of apoC) + ATP + Bicarbonate → ADP + Carboxybiotin-carboxyl-carrier protein + H+ + phosphate in the cytosol. biotin-carboxyl-carrier-protein:carbon-dioxide ligase (ADP-forming), encoded by (unknown gene and SEAG_RS17085 and SEAG_RS20900 and SEAG_RS17080) or WP_000815602.1.
- Biocytin + H2O → Biotin + L-lysine in the cytosol. Biotinidase (Biotin) (EC 3.5.1.12), encoded by SEAG_RS20815 or WP_000789870.1.
- S-Adenosyl-L-methionine + Malonyl-CoA → S-Adenosyl-L-homocysteine + Malonyl-CoA methyl ester in the cytosol. Malonyl-CoA methyltransferase BioC (EC 2.1.1.197), no gene assigned.
- H+ + Malonyl-[acyl-carrier protein] + Malonyl-CoA methyl ester → 3-ketoglutaryl-ACP methyl ester + CO2 + CoA in the cytosol. Malonyl-CoA condensation catalyzed by FabH, no gene assigned.
- 3-ketoglutaryl-ACP methyl ester + H+ + NADPH → 3-hydroxyglutaryl-ACP methyl ester + NADP+ in the cytosol. 3-ketoacyl-ACP-reductase (FabG), no gene assigned.
- 3-hydroxyglutaryl-ACP methyl ester → Enoylglutaryl-ACP methyl ester + H2O in the cytosol. 3-hydroxyacyl-ACP-dehydratase (FabZ), no gene assigned.
- Enoylglutaryl-ACP methyl ester + H+ + NADPH → Glutaryl-ACP methyl ester + NADP+ in the cytosol. Enoyl-ACP-reductase (FabI), no gene assigned.
- Glutaryl-ACP methyl ester + H+ + Malonyl-[acyl-carrier protein] → 3-ketopimeloyl-ACP methyl ester + acyl carrier protein + CO2 in the cytosol. Glutaryl-ACP condensation catalyzed by FabB or FabF, no gene assigned.
- 3-ketopimeloyl-ACP methyl ester + H+ + NADPH → 3-hydroxypimeloyl-ACP methyl ester + NADP+ in the cytosol. 3-ketoacyl-ACP-reductase (FabG), no gene assigned.
- 3-hydroxypimeloyl-ACP methyl ester → Enoylpimeloyl-ACP methyl ester + H2O in the cytosol. 3-hydroxyacyl-ACP-dehydratase (FabZ), no gene assigned.
- Enoylpimeloyl-ACP methyl ester + H+ + NADPH → NADP+ + Pimeloyl-ACP methyl ester in the cytosol. Enoyl-ACP-reductase (FabI), no gene assigned.
- H2O + Pimeloyl-ACP methyl ester → H+ + methanol + Pimeloyl-ACP in the cytosol. Cleavage of ester from pimeloyl-ACP methyl ester (BioH) (EC 3.1.1.85), encoded by 454166.8.3606_4.peg.

Genes: 454166.8.824.peg, SEAG_RS20815, WP_000789870.1, SEAG_RS18415, WP_000148467.1, SEAG_RS17085, SEAG_RS20900, SEAG_RS17080, WP_000815602.1, 454166.8.825.peg, 454166.8.1643.peg, 454166.8.828.peg, 454166.8.3606_4.peg

Subsystem: Biotin metabolism